One subsystem of Path2Models BMID000000142055, a genome-scale metabolic model of Pseudomonas denitrificans ATCC 13867: 4 reactions and 6 genes.
The model assigns no subsystems; reactions are grouped by the KEGG pathway of their KEGG reaction, so a group may be only a fragment of its pathway. Arrows are two-way because the pipeline did not curate directions.

1. Phosphonoacetate phosphonohydrolase, EC 3.11.1.2
   H2O + hydrogen phosphonatoacetate(2-) <-> H(+) + acetate + phosphate  (intracellular)
   Genes: H681_24660

2. acetyl-CoA:demethylphosphinothricin N-acetyltransferase, EC 2.3.1.-
   H(+) + CoA + N-acetyl demethylphosphinothricin <-> acetyl-CoA(4-) + demethyl-phosphinothricin  (intracellular)
   Genes: H681_21785 or H681_21855

3. (2-Aminoethyl)phosphonate:pyruvate aminotransferase, EC 2.6.1.37
   (2-aminoethyl)phosphonic acid zwitterion + pyruvate <-> L-alanine zwitterion + phosphonoacetaldehyde  (intracellular)
   Genes: H681_11290

4. 2-Phosphonoacetaldehyde phosphonohydrolase, EC 3.11.1.1
   H2O + phosphonoacetaldehyde <-> H(+) + acetaldehyde + phosphate  (intracellular)
   Genes: H681_11295 or H681_14570

Genes: H681_24660, H681_11295, H681_14570, H681_21785, H681_21855, H681_11290

Subsystem: Phosphonate and phosphinate metabolism